Cardiolipin Biosynthesis CL(10:0/a-15:0/i-19:0/i-19:0) (SMP0601887)

Organism: Rattus norvegicus
Category: Metabolite Pathway / Metabolic
Propagated by homology from SMP0179861

Description
Cardiolipin (CL) is an important component of the inner mitochondrial membrane where it constitutes about 20% of the total lipid composition. It is essential for the optimal function of numerous enzymes that are involved in mitochondrial energy metabolism (Wikipedia). Cardiolipin biosynthesis occurs mainly in the mitochondria, but there also exists an alternative synthesis route for CDP-diacylglycerol that takes place in the endoplasmic reticulum. This second route may supplement this pathway. All membrane-localized enzymes are coloured dark green in the image. First, dihydroxyacetone phosphate (or glycerone phosphate) from glycolysis is used by the cytosolic enzyme glycerol-3-phosphate dehydrogenase [NAD(+)] to synthesize sn-glycerol 3-phosphate. Second, the mitochondrial outer membrane enzyme glycerol-3-phosphate acyltransferase esterifies an acyl-group to the sn-1 position of sn-glycerol 3-phosphate to form 1-acyl-sn-glycerol 3-phosphate (lysophosphatidic acid or LPA). Third, the enzyme 1-acyl-sn-glycerol-3-phosphate acyltransferase converts LPA into phosphatidic acid (PA or 1,2-diacyl-sn-glycerol 3-phosphate) by esterifying an acyl-group to the sn-2 position of the glycerol backbone. PA is then transferred to the inner mitochondrial membrane to continue cardiolipin synthesis. Fourth, magnesium-dependent phosphatidate cytidylyltransferase catalyzes the conversion of PA into CDP-diacylglycerol. Fifth, CDP-diacylglycerol--glycerol-3-phosphate 3-phosphatidyltransferase synthesizes phosphatidylglycerophosphate (PGP). Sixth, phosphatidylglycerophosphatase and protein-tyrosine phosphatase dephosphorylates PGP to form phosphatidylglycerol (PG). Last, cardiolipin synthase catalyzes the synthesis of cardiolipin by transferring a phosphatidyl group from a second CDP-diacylglycerol to PG. It requires a divalent metal cation cofactor.

References
PMID 15057822, PMID 22673903, PMID 15489334, PMID 15632090